cutin biosynthesis in an organism or community that the file does not name
Subsystem of B_wexlerae (DriesClose/Validation-PaRMMoSaHN), a genome-scale metabolic model of an organism or community that the file does not name. It holds 47 reactions and 1 gene.

reaction | equation | compartment | EC | gene rule | PMID
rxn00873_c0: Butanoate:CoA ligase (AMP-forming) | ATP + CoA + Butyrate -> PPi + H+ + AMP + Butyryl-CoA | cytosol | 6.2.1.2, 6.2.1.3 | KMAKEL_13825 | -
rxn05247_c0: FACOAL140(ISO) | ATP + CoA + fa1 -> PPi + AMP + fa1coa | cytosol | 6.2.1.2, 6.2.1.3 | KMAKEL_13825 | -
rxn05248_c0: FACOAL150(anteiso) | ATP + CoA + fa4 -> PPi + AMP + fa4coa | cytosol | 6.2.1.2, 6.2.1.3 | KMAKEL_13825 | -
rxn05249_c0: FACOAL150(ISO) | ATP + CoA + fa3 -> PPi + AMP + fa3coa | cytosol | 6.2.1.2, 6.2.1.3 | KMAKEL_13825 | -
rxn05250_c0: FACOAL160(ISO) | ATP + CoA + fa6 -> PPi + AMP + fa6coa | cytosol | 6.2.1.2, 6.2.1.3 | KMAKEL_13825 | -
rxn05251_c0: FACOAL170(anteiso) | ATP + CoA + fa12 -> PPi + AMP + fa12coa | cytosol | 6.2.1.2, 6.2.1.3 | KMAKEL_13825 | -
rxn05252_c0: FACOAL170(ISO) | ATP + CoA + fa11 -> PPi + AMP + fa11coa | cytosol | 6.2.1.2, 6.2.1.3 | KMAKEL_13825 | -
rxn08448_c0: fatty-acid-CoA ligase (decanoate transport via vectoral Co-A coupling) | ATP [cytosol] + CoA [cytosol] + H+ [extracellular space] + Decanoate [extracellular space] -> PPi [cytosol] + 2 H+ [cytosol] + AMP [cytosol] + Decanoyl-CoA [cytosol] | several | 6.2.1.2, 6.2.1.3 | KMAKEL_13825 | -
rxn08439_c0: decanoyl-CoA hydrolase | H2O + Decanoyl-CoA -> H+ + CoA + Decanoate | cytosol | 3.1.2.2 | - | -
rxn09453_c0: fatty-acid--CoA ligase (decanoate), peroxisomal | ATP + CoA + Decanoate -> PPi + H+ + AMP + Decanoyl-CoA | cytosol | 6.2.1.2, 6.2.1.3 | KMAKEL_13825 | -
rxn08449_c0: fatty-acid-CoA ligase (dodecanoate transport via vectoral Co-A coupling) | ATP [cytosol] + CoA [cytosol] + H+ [extracellular space] + ddca [extracellular space] -> PPi [cytosol] + 2 H+ [cytosol] + AMP [cytosol] + Lauroyl-CoA [cytosol] | several | 6.2.1.2, 6.2.1.3 | KMAKEL_13825 | -
rxn08440_c0: lauroyl-CoA hydrolase | H2O + Lauroyl-CoA -> H+ + CoA + ddca | cytosol | 3.1.2.2 | - | -
rxn09452_c0: acyl-coenzyme A ligase | ATP + CoA + ddca -> PPi + H+ + AMP + Lauroyl-CoA | cytosol | 6.2.1.2, 6.2.1.3 | KMAKEL_13825 | -
rxn08450_c0: fatty-acid-CoA ligase (tetradecanoate transport via vectoral Co-A coupling) | ATP [cytosol] + CoA [cytosol] + H+ [extracellular space] + Myristic acid [extracellular space] -> PPi [cytosol] + 2 H+ [cytosol] + AMP [cytosol] + Myristoyl-CoA [cytosol] | several | 6.2.1.2, 6.2.1.3 | KMAKEL_13825 | -
rxn08441_c0: myristoyl-CoA hydrolase | H2O + Myristoyl-CoA -> H+ + CoA + Myristic acid | cytosol | 3.1.2.2 | - | -
rxn05736_c0: acyl-coenzyme A ligase | ATP + CoA + Myristic acid -> PPi + H+ + AMP + Myristoyl-CoA | cytosol | 6.2.1.2, 6.2.1.3 | KMAKEL_13825 | -
rxn08451_c0: fatty-acid-CoA ligase (tetradecenoate transport via vectoral Co-A coupling) | ATP [cytosol] + CoA [cytosol] + H+ [extracellular space] + tetradecenoate [extracellular space] -> PPi [cytosol] + H+ [cytosol] + AMP [cytosol] + Tetradecenoyl-CoA [cytosol] | several | 6.2.1.2, 6.2.1.3 | KMAKEL_13825 | -
rxn08452_c0: fatty-acid-CoA ligase (hexadecanoate transport via vectoral Co-A coupling) | ATP [cytosol] + CoA [cytosol] + H+ [extracellular space] + Palmitate [extracellular space] -> PPi [cytosol] + 2 H+ [cytosol] + AMP [cytosol] + Palmitoyl-CoA [cytosol] | several | 6.2.1.2, 6.2.1.3 | KMAKEL_13825 | -
rxn00943_c0: Palmitoyl-CoA hydrolase | H2O + Palmitoyl-CoA -> H+ + CoA + Palmitate | cytosol | 3.1.2.2 | - | -
rxn00947_c0: Palmitate:CoA ligase (AMP-forming) | ATP + CoA + Palmitate -> PPi + H+ + AMP + Palmitoyl-CoA | cytosol | 6.2.1.2, 6.2.1.3 | KMAKEL_13825 | -
rxn08453_c0: fatty-acid-CoA ligase (hexadecenoate transport via vectoral Co-A coupling) | ATP [cytosol] + CoA [cytosol] + H+ [extracellular space] + hexadecenoate [extracellular space] -> PPi [cytosol] + H+ [cytosol] + AMP [cytosol] + Hexadecenoyl-CoA [cytosol] | several | 6.2.1.2, 6.2.1.3 | KMAKEL_13825 | -
rxn08454_c0: fatty-acid-CoA ligase (octadecanoate transport via vectoral Co-A coupling) | ATP [cytosol] + CoA [cytosol] + H+ [extracellular space] + ocdca [extracellular space] -> PPi [cytosol] + 2 H+ [cytosol] + AMP [cytosol] + strcoa [cytosol] | several | 6.2.1.2, 6.2.1.3 | KMAKEL_13825 | -
rxn08444_c0: Stearoyl-CoA hydrolase | H2O + strcoa -> H+ + CoA + ocdca | cytosol | 3.1.2.2 | - | -
rxn09449_c0: acyl-coenzyme A ligase | ATP + CoA + ocdca -> PPi + H+ + AMP + strcoa | cytosol | 6.2.1.2, 6.2.1.3 | KMAKEL_13825 | -
rxn08455_c0: fatty-acid-CoA ligase (octadecenoate transport via vectoral Co-A coupling) | ATP [cytosol] + CoA [cytosol] + H+ [extracellular space] + octadecenoate [extracellular space] -> PPi [cytosol] + H+ [cytosol] + AMP [cytosol] + Octadecenoyl-CoA [cytosol] | several | 6.2.1.2, 6.2.1.3 | KMAKEL_13825 | -
rxn08456_c0: fatty-acid-CoA ligase (hexanoate transport via vectoral Co-A coupling) | ATP [cytosol] + CoA [cytosol] + H+ [extracellular space] + Hexanoate [extracellular space] -> PPi [cytosol] + 2 H+ [cytosol] + AMP [cytosol] + Hexanoyl-CoA [cytosol] | several | 6.2.1.2, 6.2.1.3 | KMAKEL_13825 | -
rxn08457_c0: fatty-acid-CoA ligase (octanoate transport via vectoral Co-A coupling) | ATP [cytosol] + CoA [cytosol] + H+ [extracellular space] + octanoate [extracellular space] -> PPi [cytosol] + 2 H+ [cytosol] + AMP [cytosol] + Octanoyl-CoA [cytosol] | several | 6.2.1.2, 6.2.1.3 | KMAKEL_13825 | -
rxn09444_c0: octanoyl-CoA ligase | ATP + CoA + octanoate -> PPi + H+ + AMP + Octanoyl-CoA | cytosol | 6.2.1.2, 6.2.1.3 | KMAKEL_13825 | -
rxn09447_c0: fatty-acid--CoA ligase (octadecynoate) | ATP + CoA + octadecynoate -> PPi + AMP + Octadecynoyl-CoA | cytosol | 6.2.1.2, 6.2.1.3 | KMAKEL_13825 | -
rxn10019_c0: fatty-acid--CoA ligase (Iso-C16:1) | ATP + CoA + Fatty acid (Iso-C16:1) <-> PPi + H+ + AMP + Iso-C16:1 CoA | cytosol | 6.2.1.2, 6.2.1.3 | KMAKEL_13825 | -
rxn10020_c0: fatty-acid--CoA ligase (anteiso-C17:1) | ATP + CoA + Fatty acid (Anteiso-C17:1) <-> PPi + H+ + AMP + Anteiso-C17:1 CoA | cytosol | 6.2.1.2, 6.2.1.3 | KMAKEL_13825 | -
rxn10021_c0: fatty-acid--CoA ligase (Iso-C17:1) | ATP + CoA + Fatty acid (Iso-C17:1) <-> PPi + H+ + AMP + Iso-C17:1 CoA | cytosol | 6.2.1.2, 6.2.1.3 | KMAKEL_13825 | -
rxn10404_c0: fatty-acid--CoA ligase (Iso-C14:0) | ATP + CoA + fa1 -> PPi + AMP + Iso-C14:0 CoA | cytosol | 6.2.1.2, 6.2.1.3 | KMAKEL_13825 | -
rxn10405_c0: fatty-acid--CoA ligase (anteiso-C15:0) | ATP + CoA + fa4 -> PPi + AMP + Anteiso-C15:0 CoA | cytosol | 6.2.1.2, 6.2.1.3 | KMAKEL_13825 | -
rxn10406_c0: fatty-acid--CoA ligase (Iso-C15:0) | ATP + CoA + fa3 -> PPi + AMP + Iso-C15:0 CoA | cytosol | 6.2.1.2, 6.2.1.3 | KMAKEL_13825 | -
rxn10407_c0: fatty-acid--CoA ligase (Iso-C16:0) | ATP + CoA + fa6 -> PPi + AMP + Iso-C16:0 CoA | cytosol | 6.2.1.2, 6.2.1.3 | KMAKEL_13825 | -
rxn10409_c0: fatty-acid--CoA ligase (Iso-C17:0) | ATP + CoA + fa11 -> PPi + AMP + Iso-C17:0 CoA | cytosol | 6.2.1.2, 6.2.1.3 | KMAKEL_13825 | -
rxn11710_c0: Icosanoyl-CoA hydrolase | H2O + Icosanoyl-CoA -> 2 H+ + CoA + Arachidic acid | cytosol | 3.1.2.2 | - | -
rxn11711_c0: Oleoyl-CoA hydrolase | H2O + Oleoyl-CoA -> H+ + CoA + Oleate | cytosol | 3.1.2.2 | - | -
rxn12282_c0: acyl coa transferase (c18:1(c9)) | ATP + CoA + Oleate -> PPi + H+ + AMP + cis-octadec-9-enoyl-coa | cytosol | 6.2.1.2, 6.2.1.3 | KMAKEL_13825 | -
rxn11712_c0: Linoleoyl-CoA hydrolase | H2O + Linoleoyl-CoA -> 2 H+ + CoA + Linoleate | cytosol | 3.1.2.2 | - | -
rxn11713_c0: rxn11713 | H2O + alpha-Linolenoyl-CoA -> 2 H+ + CoA + Linolenate | cytosol | 3.1.2.2 | - | -
rxn11714_c0: rxn11714 | H2O + (5Z,8Z,11Z,14Z,17Z)-Icosapentaenoyl-CoA -> 2 H+ + CoA + Eicosapentaenoic acid | cytosol | 3.1.2.2 | - | -
rxn11715_c0: rxn11715 | H2O + (4Z,7Z,10Z,13Z,16Z,19Z)-Docosahexaenoyl-CoA -> 2 H+ + CoA + Docosahexaenoic acid | cytosol | 3.1.2.2 | - | -
rxn11716_c0: rxn11716 | H2O + gamma-Linolenoyl-CoA -> 2 H+ + CoA + Gamolenic acid | cytosol | 3.1.2.2 | - | -
rxn11717_c0: rxn11717 | H2O + 8,11,14-Icosatrienoyl-CoA -> 2 H+ + CoA + 8,11,14-Icosatrienoate | cytosol | 3.1.2.2 | - | -
rxn11718_c0: rxn11718 | H2O + Arachidonyl-CoA -> 2 H+ + CoA + Arachidonate | cytosol | 3.1.2.2 | - | -